Ubiquinone and other terpenoid-quinone biosynthesis in Limosilactobacillus reuteri
Subsystem of Lactobacillus reuteri strain 114g (Tjmoutinho/Lactobacillus), a genome-scale metabolic model of Limosilactobacillus reuteri. It holds 13 reactions and 9 genes.
The model file names no subsystems; reactions are grouped by the subsystem or pathway that their identifiers have in BiGG, VMH, KEGG or MetaCyc, so a group may be only a fragment of its pathway.

1. L-Tyrosine:2-oxoglutarate aminotransferase (rxn00527_c), EC 2.6.1.1, 2.6.1.5, 2.6.1.57
   2-Oxoglutarate + L-Tyrosine <=> L-Glutamate + p-hydroxyphenylpyruvate  (cytosol)
   Genes: 1598_._326_._peg_._302

2. Chorismate hydroxymutase (rxn01258_c), EC 5.4.4.2, 5.4.99.6
   Chorismate <=> Isochorismate  (cytosol)
   Genes: 1598_._326_._peg_._1663 or 1598_._326_._peg_._1663 or 1598_._326_._peg_._1663

3. 2-succinyl-5-enolpyruvyl-6-hydroxy-3-cyclohexene-1-carboxylate synthase (rxn11702_c), EC 2.2.1.9
   2-Oxoglutarate + H+ + Isochorismate => CO2 + 2-Succinyl-5-enolpyruvyl-6-hydroxy-3-cyclohexene-1-carboxylate  (cytosol)
   Genes: 1598_._326_._peg_._1662

4. 2-succinyl-6-hydroxy-2,4-cyclohexadiene-1-carboxylate synthase (rxn11703_c), EC 4.2.99.20
   2-Succinyl-5-enolpyruvyl-6-hydroxy-3-cyclohexene-1-carboxylate => Pyruvate + SHCHC  (cytosol)
   Genes: 1598_._326_._peg_._1661

5. (1R,6R)-6-hydroxy-2-succinylcyclohexa-2,4-diene-1-carboxylate hydrolyase (2-succinylbenzoate-forming) (rxn02832_c), EC 4.2.1.113
   SHCHC => H2O + Succinylbenzoate  (cytosol)
   Genes: 1598_._326_._peg_._1579 or 1598_._326_._peg_._1657 or 1598_._326_._peg_._379

6. O-Succinylbenzoate:CoA ligase (AMP-forming) (rxn02831_c), EC 6.2.1.26
   ATP + CoA + Succinylbenzoate => PPi + AMP + H+ + Succinylbenzoyl-CoA  (cytosol)
   Genes: 1598_._326_._peg_._2252

7. 4-(2-carboxyphenyl)-4-oxobutanoyl-CoA dehydratase (cyclizing) (rxn05024_c), EC 4.1.3.36
   H+ + Succinylbenzoyl-CoA => H2O + 1,4-Dihydroxy-2-naphthoyl-CoA  (cytosol)
   Genes: 1598_._326_._peg_._2251

8. all-trans-octaprenyl-diphosphate:4-hydroxybenzoate 3-octaprenyltransferase (rxn03893_c), EC 2.5.1.-, 2.5.1.39
   4-Hydroxybenzoate + Farnesylfarnesylgeraniol => PPi + H+ + 3-Octaprenyl-4-hydroxybenzoate  (cytosol)

9. 3-octaprenyl-4-hydroxybenzoate carboxy-lyase (rxn03393_c), EC 4.1.1.-
   H+ + 3-Octaprenyl-4-hydroxybenzoate => CO2 + 2-Octaprenylphenol  (cytosol)

10. rxn03397_c, EC 2.1.1.201
   S-Adenosyl-L-methionine + 2-Octaprenyl-6-methoxy-1,4-benzoquinone => S-Adenosyl-homocysteine + H+ + 2-Octaprenyl-3-methyl-6-methoxy-1,4-benzoquinone  (cytosol)

11. 2-Octaprenyl-3-methyl-6-methoxy-1,4-benzoquinone ,NADPH2:oxygen oxidoreductase (rxn04139_c), EC 1.14.13.-
   NADPH + O2 + H+ + 2-Octaprenyl-3-methyl-6-methoxy-1,4-benzoquinone => H2O + NADP + 2-Octaprenyl-3-methyl-5-hydroxy-6-methoxy-1,4-benzoquinone  (cytosol)

12. 3-demethylubiquinone-9 3-o-methyltransferase (rxn11946_c), EC 2.1.1.64
   S-Adenosyl-L-methionine + 2-Octaprenyl-3-methyl-5-hydroxy-6-methoxy-1,4-benzoquinone => S-Adenosyl-homocysteine + H+ + Ubiquinone-8  (cytosol)

13. S-adenosyl-L-methionine:3-(all-trans-octaprenyl)benzene-1,2-diol 2-O-methyltransferase (rxn03395_c), EC 2.1.1.222
   S-Adenosyl-L-methionine + 2-Octaprenyl-6-hydroxyphenol => S-Adenosyl-homocysteine + H+ + 2-Octaprenyl-6-methoxyphenol  (cytosol)

Genes: 1598_._326_._peg_._1661, 1598_._326_._peg_._302, 1598_._326_._peg_._1662, 1598_._326_._peg_._2251, 1598_._326_._peg_._2252, 1598_._326_._peg_._1663, 1598_._326_._peg_._1579, 1598_._326_._peg_._1657, 1598_._326_._peg_._379